One subsystem of blankName (SysBioChalmers/Yarrowia_Multifactor), a genome-scale metabolic model of Yarrowia lipolytica CLIB122: 20 reactions and 15 genes.

1. hydroxyacylglutathione hydrolase
   H2O [mitochondrion] + (R)-S-lactoylglutathione [mitochondrion] + 0.0132479 prot_Q6CA02 [cytoplasm] => H+_p+1 [mitochondrion] + (R)-lactate [mitochondrion] + glutathione [mitochondrion]
   Genes: YALI0D06974g

2. (R)-lactate:ferricytochrome-c 2-oxidoreductase
   2 ferricytochrome c [mitochondrion] + (R)-lactate [mitochondrion] + 0.279788 prot_Q6C773 [cytoplasm] + 0.0536421 prot_Q6C9Q0 [cytoplasm] => 2 ferrocytochrome c [mitochondrion] + pyruvate [mitochondrion]
   Genes: YALI0E03212g and YALI0D09273g

3. malic enzyme (NAD)
   NAD [mitochondrion] + (S)-malate [mitochondrion] + 0.143144 prot_Q6C5F0 [cytoplasm] => NADH [mitochondrion] + CO2 [mitochondrion] + pyruvate [mitochondrion]
   Genes: YALI0E18634g

4. acetyl-CoA C-acetyltransferase
   2 acetyl-CoA + 0.907568 prot_Q6CFB6 => acetoacetyl-CoA + CoA  (cytoplasm)
   Genes: YALI0B08536g

5. acetyl-CoA C-acetyltransferase (reversible)
   acetoacetyl-CoA + CoA + 2.24761e-06 prot_Q6CFB6 => 2 acetyl-CoA  (cytoplasm)
   Genes: YALI0B08536g

6. acetyl-CoA C-acetyltransferase
   2 acetyl-CoA [mitochondrion] + 4.09805 prot_Q6L8K7 [cytoplasm] => acetoacetyl-CoA [mitochondrion] + CoA [mitochondrion]
   Genes: YALI0E11099g

7. acetyl-CoA C-acetyltransferase (reversible)
   acetoacetyl-CoA [mitochondrion] + CoA [mitochondrion] + 2.29761e-06 prot_Q6L8K7 [cytoplasm] => 2 acetyl-CoA [mitochondrion]
   Genes: YALI0E11099g

8. acetyl-CoA hydrolase
   H2O [mitochondrion] + acetyl-CoA [mitochondrion] + 2.22111 prot_Q6C3Z9 [cytoplasm] => acetate [mitochondrion] + H+_p+1 [mitochondrion] + CoA [mitochondrion]
   Genes: YALI0E30965g

9. (R)-lactate:ferricytochrome-c 2-oxidoreductase
   (R)-lactate [cytoplasm] + 2 ferricytochrome c [mitochondrion] + 0.279788 prot_Q6C773 [cytoplasm] + 0.0536421 prot_Q6C9Q0 [cytoplasm] => 2 ferrocytochrome c [mitochondrion] + pyruvate [cytoplasm]
   Genes: YALI0D09273g and YALI0E03212g

10. pyruvate decarboxylase
   H+_p+1 + pyruvate + 0.0841787 prot_Q6C9L5 => acetaldehyde + CO2  (cytoplasm)
   Genes: YALI0D10131g

11. (R)-lactate:ferricytochrome-c 2-oxidoreductase
   (R)-lactate [cytoplasm] + 2 ferricytochrome c [mitochondrion] + 3.59864 prot_Q6CCU5 [cytoplasm] => 2 ferrocytochrome c [mitochondrion] + pyruvate [cytoplasm]
   Genes: YALI0C06446g

12. (S)-lactate:ferricytochrome-c 2-oxidoreductase
   2 ferricytochrome c [mitochondrion] + (S)-lactate [cytoplasm] + 0.279788 prot_Q6C773 [cytoplasm] + 0.0536421 prot_Q6C9Q0 [cytoplasm] => 2 ferrocytochrome c [mitochondrion] + pyruvate [cytoplasm]
   Genes: YALI0E03212g and YALI0D09273g

13. hydroxyacylglutathione hydrolase
   H2O + (R)-S-lactoylglutathione + 0.0132479 prot_Q6CA02 => (R)-lactate + H+_p+1 + glutathione  (cytoplasm)
   Genes: YALI0D06974g

14. L-lactaldehyde:NADP+ 1-oxidoreductase
   H+_p+1 + methylglyoxal + NADPH + 0.247413 prot_Q6C9X2 => NADP(+) + (S)-lactaldehyde  (cytoplasm)
   Genes: YALI0D07634g

15. lactaldehyde dehydrogenase
   NAD + H2O + (S)-lactaldehyde + 0.833323 prot_standard => 2 H+_p+1 + NADH + (S)-lactate  (cytoplasm)

16. L-lactaldehyde:NADP+ 1-oxidoreductase
   H+_p+1 + methylglyoxal + NADPH + 1.19149 prot_Q6C9Z8 => NADP(+) + (S)-lactaldehyde  (cytoplasm)
   Genes: YALI0D07062g

17. L-lactaldehyde:NADP+ 1-oxidoreductase
   H+_p+1 + methylglyoxal + NADPH + 1.75037 prot_Q6C9C1 => NADP(+) + (S)-lactaldehyde  (cytoplasm)
   Genes: YALI0D12386g

18. L-lactaldehyde:NADP+ 1-oxidoreductase
   H+_p+1 + methylglyoxal + NADPH + 2.87352 prot_Q6C2C1 => NADP(+) + (S)-lactaldehyde  (cytoplasm)
   Genes: YALI0F09097g

19. L-lactaldehyde:NADP+ 1-oxidoreductase
   H+_p+1 + methylglyoxal + NADPH + 2.81941 prot_Q6C0G5 => NADP(+) + (S)-lactaldehyde  (cytoplasm)
   Genes: YALI0F24937g

20. lactoylglutathione lyase
   methylglyoxal + glutathione + 0.00565888 prot_Q6C4S7 => (R)-S-lactoylglutathione  (cytoplasm)
   Genes: YALI0E24057g

Genes: YALI0B08536g, YALI0E11099g, YALI0E30965g, YALI0D09273g, YALI0E03212g, YALI0C06446g, YALI0D06974g, YALI0D07634g, YALI0D07062g, YALI0D12386g, YALI0F09097g, YALI0F24937g, YALI0E24057g, YALI0E18634g, YALI0D10131g

Subsystem: Pyruvate metabolism